O-glycan degradation in Streptococcus agalactiae GB00555
Subsystem of AGORA2 Streptococcus agalactiae GB00555, a genome-scale metabolic model of Streptococcus agalactiae GB00555, version 2.01. It holds 4 reactions and 1 gene.

1. GD1b synthase (GD1BS)
   CMP-N-acetyl-beta-neuraminate(2-) + ganglioside GM1 <-> CMP + GD1b + H+  (cytosol)
   Genes: SAG0328_RS117640

2. GD2 synthase (GD2S)
   N-Acetyl-D-galactosaminyl-1,4-beta-N-acetylneuraminyl-2,3-alpha-D- galactosyl-1,4-beta-D-glucosylceramide + CMP-N-acetyl-beta-neuraminate(2-) <-> CMP + GD2 + H+  (cytosol)
   Genes: SAG0328_RS117640

3. GQ1 synthase (GQ1S)
   CMP-N-acetyl-beta-neuraminate(2-) + GT1a <-> CMP + GQ1 + H+  (cytosol)
   Genes: SAG0328_RS117640

4. GT1b synthase (GT1BS)
   CMP-N-acetyl-beta-neuraminate(2-) + N-acetylneuraminosyl-D-galactosyl-N-acetyl-D-galactosaminyl-(N-acetylneuraminosyl)-D-galactosyl-D-glucosylceramide dianion <-> CMP + GT1b + H+  (cytosol)
   Genes: SAG0328_RS117640